Pathway: Biosynthesis of secondary metabolites - Trypanosoma cruzi (part 2 of 2)
KEGG pathway tcr01110
Organism: Trypanosoma cruzi (Eukaryotes > Protists > Euglenozoa > Kinetoplasts)
The steps and any description are KEGG's general ones. This genome's genes are matched to them by orthology.

Further reactions
ATP + Glycerone <=> ADP + Glycerone phosphate (R01011, EC 2.7.1.29). Catalysed by triose/dihydroxyacetone kinase / FAD-AMP lyase (cyclizing): 507011.200.
Links 1-Acylglycerol and Glycerol. 1-Acylglycerol + H2O <=> Glycerol + Fatty acid (R01351, EC 3.1.1.23). Catalysed by acylglycerol lipase: 506489.20.
Links D-Glyceraldehyde and D-Glycerate. D-Glyceraldehyde + NAD+ + H2O <=> D-Glycerate + NADH + H+ (R01752, EC 1.2.1.3). Catalysed by aldehyde dehydrogenase (NAD+): 507023.120, 511751.120.
1,2-Diacyl-sn-glycerol <=> Phosphatidate. Phosphatidate + H2O <=> 1,2-Diacyl-sn-glycerol + Orthophosphate (R02239, EC 3.1.3.4). Catalysed by phosphatidate phosphatase LPIN: 509153.60, 510305.30; diacylglycerol diphosphate phosphatase / phosphatidate phosphatase: 511355.30.
Phosphatidylserine <=> Phosphatidylethanolamine. Phosphatidylserine <=> Phosphatidylethanolamine + CO2 (R02055, EC 4.1.1.65). Catalysed by phosphatidylserine decarboxylase: 407335.9.
Phosphatidate <=> CDP-diacylglycerol. CTP + Phosphatidate <=> Diphosphate + CDP-diacylglycerol (R01799, EC 2.7.7.41). Catalysed by phosphatidate cytidylyltransferase: 511237.40.
1,2-Diacyl-sn-glycerol <=> Phosphatidate. ATP + 1,2-Diacyl-sn-glycerol <=> ADP + Phosphatidate (R02240, EC 2.7.1.107). Catalysed by diacylglycerol kinase (ATP): 507257.80.
Links 1,2-Diacyl-sn-glycerol and Triacylglycerol. Phospholipid + 1,2-Diacyl-sn-glycerol <=> Lysophospholipid + Triacylglycerol (R05333, EC 2.3.1.158). Catalysed by phospholipid:diacylglycerol acyltransferase: 506757.10, 510359.340.
Phosphatidylethanolamine <=> 1,2-Diacyl-sn-glycerol. Phosphatidylethanolamine + H2O <=> 1,2-Diacyl-sn-glycerol + Ethanolamine phosphate (R02052, EC 3.1.4.62). Catalysed by sphingomyelin synthase / ceramide phosphoethanolamine synthase / phosphatidylethanolamine phospholipase C: 506885.124.
Phosphatidylethanolamine <=> 1,2-Diacyl-sn-glycerol. CDP-ethanolamine + 1,2-Diacyl-sn-glycerol <=> CMP + Phosphatidylethanolamine (R02057, EC 2.7.8.1). Catalysed by ethanolaminephosphotransferase: 509791.150.
ADP <=> ATP. ATP + NDP <=> ADP + Nucleoside triphosphate (R00331, EC 2.7.4.6). Catalysed by nucleoside-diphosphate kinase: 508461.400, 508707.200, 510879.210.
L-Glutamate 5-semialdehyde <=> L-Glutamyl 5-phosphate. L-Glutamate 5-semialdehyde + Orthophosphate + NADP+ <=> L-Glutamyl 5-phosphate + NADPH + H+ (R03313, EC 1.2.1.41). Catalysed by glutamate-5-semialdehyde dehydrogenase: 509067.70, 511023.10.
S-Adenosylmethioninamine + Putrescine <=> Spermidine. S-Adenosylmethioninamine + Putrescine <=> 5'-Methylthioadenosine + Spermidine (R01920, EC 2.5.1.16). Catalysed by spermidine synthase: 503855.20, 504033.130, 510337.40, 510339.50.
sn-Glycerol 3-phosphate <=> Glycerone phosphate. sn-Glycerol 3-phosphate + FAD <=> Glycerone phosphate + FADH2 (R00848, EC 1.1.5.3). Catalysed by glycerol-3-phosphate dehydrogenase: 507949.130, 511151.90, 511423.70.
sn-Glycerol 3-phosphate <=> 1-Acyl-sn-glycerol 3-phosphate. sn-Glycerol 3-phosphate + Acyl-CoA <=> 1-Acyl-sn-glycerol 3-phosphate + CoA (R00851, EC 2.3.1.15). Catalysed by glycerol-3-phosphate O-acyltransferase / dihydroxyacetone phosphate acyltransferase: 504867.90, 510943.150.
D-Ribulose 5-phosphate <=> D-Xylulose 5-phosphate (R01529, EC 5.1.3.1). Catalysed by ribulose-phosphate 3-epimerase: 507009.30, 509213.70, 510257.30.
3-Methoxy-4-hydroxy-5-polyprenylbenzoate <=> 2-Polyprenyl-6-methoxyphenol. 3-Methoxy-4-hydroxy-5-polyprenylbenzoate <=> 2-Polyprenyl-6-methoxyphenol + CO2 (R08772, EC 4.1.1.130). Catalysed by 4-hydroxy-3-methoxy-5-polyprenylbenzoate decarboxylase: 506753.170, 510357.70.
2-Polyprenyl-6-methoxy-1,4-benzoquinone <=> 2-Polyprenyl-3-methyl-6-methoxy-1,4-benzoquinone. 2-Polyprenyl-6-methoxy-1,4-benzoquinone + S-Adenosyl-L-methionine <=> 2-Polyprenyl-3-methyl-6-methoxy-1,4-benzoquinone + S-Adenosyl-L-homocysteine (R08774). Catalysed by 2-methoxy-6-polyprenyl-1,4-benzoquinol methylase: 503823.160, 510285.60.
2-Polyprenyl-3-methyl-6-methoxy-1,4-benzoquinone <=> 2-Polyprenyl-3-methyl-5-hydroxy-6-methoxy-1,4-benzoquinone. 2-Polyprenyl-3-methyl-6-methoxy-1,4-benzoquinone + Reduced acceptor + Oxygen <=> 2-Polyprenyl-3-methyl-5-hydroxy-6-methoxy-1,4-benzoquinone + Acceptor + H2O (R08775, EC 1.14.13.-). Catalysed by 3-demethoxyubiquinol 3-hydroxylase: 508153.170, 508183.10.
2-Polyprenyl-3-methyl-6-methoxy-1,4-benzoquinone <=> 2-Polyprenyl-3-methyl-5-hydroxy-6-methoxy-1,4-benzoquinone. 2-Polyprenyl-3-methyl-6-methoxy-1,4-benzoquinone + NADH + Oxygen <=> 2-Polyprenyl-3-methyl-5-hydroxy-6-methoxy-1,4-benzoquinone + NAD+ + H2O (R13408, EC 1.14.13.253). Catalysed by 3-demethoxyubiquinone 3-hydroxylase (NADH): 508153.170, 508183.10.
D-Fructose 6-phosphate <=> D-Fructose 1,6-bisphosphate. ATP + D-Fructose 6-phosphate <=> ADP + D-Fructose 1,6-bisphosphate (R00756, EC 2.7.1.11). Catalysed by 6-phosphofructokinase 1: 508153.340.
D-Fructose 1,6-bisphosphate <=> Glycerone phosphate + D-Glyceraldehyde 3-phosphate (R01068, EC 4.1.2.13). Catalysed by fructose-bisphosphate aldolase, class I: 504163.40, 504163.50, 510301.10, 510301.20.
D-Glyceraldehyde 3-phosphate <=> Glycerone phosphate (R01015, EC 5.3.1.1). Catalysed by triosephosphate isomerase (TIM): 508647.200.
D-Glyceraldehyde 3-phosphate <=> 3-Phospho-D-glyceroyl phosphate. D-Glyceraldehyde 3-phosphate + Orthophosphate + NAD+ <=> 3-Phospho-D-glyceroyl phosphate + NADH + H+ (R01061, EC 1.2.1.12). Catalysed by glyceraldehyde 3-phosphate dehydrogenase (phosphorylating): 503687.20, 503723.90, 506409.240, 506885.413, 506943.50, 506943.60, 508537.10, 509065.60, 509065.70, 509717.80, 510105.230, 510187.60, 511235.20, 511461.14.
D-Glyceraldehyde 3-phosphate + D-Fructose 6-phosphate <=> D-Erythrose 4-phosphate + D-Xylulose 5-phosphate. D-Fructose 6-phosphate + D-Glyceraldehyde 3-phosphate <=> D-Erythrose 4-phosphate + D-Xylulose 5-phosphate (R01067, EC 2.2.1.1). Catalysed by transketolase: 511903.120.
D-Glyceraldehyde 3-phosphate + Sedoheptulose 7-phosphate <=> D-Xylulose 5-phosphate + D-Ribose 5-phosphate. Sedoheptulose 7-phosphate + D-Glyceraldehyde 3-phosphate <=> D-Ribose 5-phosphate + D-Xylulose 5-phosphate (R01641, EC 2.2.1.1). Catalysed by transketolase: 511903.120.
D-Ribose 5-phosphate <=> 5-Phospho-alpha-D-ribose 1-diphosphate. ATP + D-Ribose 5-phosphate <=> AMP + 5-Phospho-alpha-D-ribose 1-diphosphate (R01049, EC 2.7.6.1). Catalysed by ribose-phosphate pyrophosphokinase: 506321.310, 506839.80, 507773.60, 507809.30, 508717.30, 510431.250, 511661.90.
D-Ribose 5-phosphate <=> D-Ribulose 5-phosphate (R01056, EC 5.3.1.6). Catalysed by ribose 5-phosphate isomerase B: 508601.119, 509199.24.
D-Glyceraldehyde 3-phosphate + Sedoheptulose 7-phosphate <=> D-Erythrose 4-phosphate + D-Fructose 6-phosphate. Sedoheptulose 7-phosphate + D-Glyceraldehyde 3-phosphate <=> D-Erythrose 4-phosphate + D-Fructose 6-phosphate (R08575, EC 2.2.1.2). Catalysed by transaldolase: 503477.20, 507889.10.
D-Fructose 6-phosphate <=> D-Fructose 1,6-bisphosphate. D-Fructose 1,6-bisphosphate + H2O <=> D-Fructose 6-phosphate + Orthophosphate (R00762, EC 3.1.3.11). Catalysed by fructose-1,6-bisphosphatase I: 506649.70, 508351.10.
2-Oxoadipate <=> Glutaryl-CoA. 2-Oxoadipate + CoA + NAD+ <=> Glutaryl-CoA + CO2 + NADH + H+ (R01933, EC 1.2.1.-). Catalysed by dihydrolipoyl dehydrogenase: 506701.10, 507089.270, 507757.60, 507757.70, 508933.10, 508933.20, 509379.10, 511025.110; 2-oxoglutarate dehydrogenase E2 component (dihydrolipoamide succinyltransferase): 503935.20, 506025.60.
Glutaryl-CoA <=> Crotonoyl-CoA. Glutaryl-CoA + Electron-transferring flavoprotein <=> Crotonoyl-CoA + Reduced electron-transferring flavoprotein + CO2 (R02488, EC 1.3.8.6). Catalysed by glutaryl-CoA dehydrogenase: 508951.40, 510121.40.
S-Adenosyl-L-methionine <=> S-Adenosylmethioninamine. S-Adenosyl-L-methionine + H+ <=> S-Adenosylmethioninamine + CO2 (R00178, EC 4.1.1.50). Catalysed by S-adenosylmethionine decarboxylase: 504257.30, 504257.60, 509167.120.
Agmatine <=> Putrescine. Agmatine + H2O <=> Putrescine + Urea (R01157, EC 3.5.3.11). Catalysed by agmatinase: 509497.30, 510947.40.
Isocitrate <=> Oxalosuccinate. Isocitrate + NADP+ <=> Oxalosuccinate + NADPH + H+ (R01899, EC 1.1.1.42). Catalysed by isocitrate dehydrogenase: 506925.319, 511575.60.
Oxalosuccinate <=> 2-Oxoglutarate. Oxalosuccinate <=> 2-Oxoglutarate + CO2 (R00268, EC 1.1.1.42). Catalysed by isocitrate dehydrogenase: 506925.319, 511575.60.
(S)-Malate <=> Fumarate. (S)-Malate <=> Fumarate + H2O (R01082, EC 4.2.1.2). Catalysed by fumarate hydratase, class I: 507257.60, 507669.10, 509879.40, 510329.270.
D-Glucose 1-phosphate <=> alpha-D-Glucose 6-phosphate (R00959, EC 5.4.2.2). Catalysed by phosphoglucomutase: 506405.10, 508637.90, 511911.130.
alpha-D-Glucose 6-phosphate <=> beta-D-Glucose 6-phosphate (R02739, EC 5.1.3.15, 5.3.1.9). Catalysed by glucose-6-phosphate 1-epimerase: 511003.190; glucose-6-phosphate isomerase: 506529.508, 510889.221.
beta-D-Glucose 6-phosphate <=> D-Glucono-1,5-lactone 6-phosphate. beta-D-Glucose 6-phosphate + NADP+ <=> D-Glucono-1,5-lactone 6-phosphate + NADPH + H+ (R02736, EC 1.1.1.363, 1.1.1.49). Catalysed by glucose-6-phosphate 1-dehydrogenase: 509287.50.
D-Glucono-1,5-lactone 6-phosphate <=> 6-Phospho-D-gluconate. D-Glucono-1,5-lactone 6-phosphate + H2O <=> 6-Phospho-D-gluconate (R02035, EC 3.1.1.31). Catalysed by 6-phosphogluconolactonase: 503713.30.
6-Phospho-D-gluconate <=> D-Ribulose 5-phosphate. 6-Phospho-D-gluconate + NADP+ <=> D-Ribulose 5-phosphate + CO2 + NADPH + H+ (R01528, EC 1.1.1.44). Catalysed by 6-phosphogluconate dehydrogenase: 507011.269, 510663.70.
6-Phospho-D-gluconate <=> D-Ribulose 5-phosphate. 6-Phospho-D-gluconate + NAD+ <=> D-Ribulose 5-phosphate + CO2 + NADH + H+ (R10221, EC 1.1.1.343). Catalysed by 6-phosphogluconate dehydrogenase: 507011.269, 510663.70.
beta-D-Glucose 6-phosphate <=> D-Glucono-1,5-lactone 6-phosphate. beta-D-Glucose 6-phosphate + NAD+ <=> D-Glucono-1,5-lactone 6-phosphate + NADH + H+ (R10907, EC 1.1.1.363). Catalysed by glucose-6-phosphate 1-dehydrogenase: 509287.50.
alpha-D-Glucose 6-phosphate <=> beta-D-Fructose 6-phosphate (R02740, EC 5.3.1.9). Catalysed by glucose-6-phosphate isomerase: 506529.508, 510889.221.
alpha-D-Glucose 6-phosphate <=> D-Fructose 6-phosphate (R13199, EC 5.3.1.9). Catalysed by glucose-6-phosphate isomerase: 506529.508, 510889.221.
D-Glucose 1-phosphate <=> D-Glucose 6-phosphate (R08639, EC 5.4.2.2). Catalysed by phosphoglucomutase: 506405.10, 508637.90, 511911.130.
D-Glucose 6-phosphate <=> D-Glucose. ATP + D-Glucose <=> ADP + D-Glucose 6-phosphate (R00299, EC 2.7.1.1, 2.7.1.2). Catalysed by hexokinase: 508951.20, 510121.20; glucokinase: 510187.100.
D-Glucose 6-phosphate <=> D-Fructose 6-phosphate (R00771, EC 5.3.1.9). Catalysed by glucose-6-phosphate isomerase: 506529.508, 510889.221.
D-Glucose 6-phosphate <=> 1D-myo-Inositol 3-phosphate (R07324, EC 5.5.1.4). Catalysed by myo-inositol-1-phosphate synthase: 507609.60.
1D-myo-Inositol 3-phosphate <=> myo-Inositol. 1D-myo-Inositol 3-phosphate + H2O <=> myo-Inositol + Orthophosphate (R01187, EC 3.1.3.25). Catalysed by myo-inositol-1(or 4)-monophosphatase: 507047.120, 509179.140.
Succinate <=> Succinyl-CoA. GTP + Succinate + CoA <=> GDP + Orthophosphate + Succinyl-CoA (R00432, EC 6.2.1.4). Catalysed by succinyl-CoA synthetase alpha subunit: 508479.340; succinyl-CoA synthetase beta subunit: 507681.20, 507767.10.
Succinate <=> Succinyl-CoA. ITP + Succinate + CoA <=> IDP + Orthophosphate + Succinyl-CoA (R00727, EC 6.2.1.4). Catalysed by succinyl-CoA synthetase alpha subunit: 508479.340; succinyl-CoA synthetase beta subunit: 507681.20, 507767.10.
Succinate <=> Fumarate. Quinone + Succinate <=> Hydroquinone + Fumarate (R02164, EC 1.3.5.1). Catalysed by succinate dehydrogenase (ubiquinone) flavoprotein subunit: 506399.89, 511909.40.
dTDP-L-rhamnose <=> dTDP-4-oxo-6-deoxy-D-glucose. dTDP-L-rhamnose + NADP+ <=> dTDP-4-oxo-6-deoxy-D-glucose + NADPH + H+ (R08935, EC 1.1.1.-). Catalysed by 3,5-epimerase/4-reductase: 503925.40, 510349.10.
Aminofructose 6-phosphate <=> Iminoerythrose 4-phosphate. Aminofructose 6-phosphate + D-Ribose 5-phosphate <=> Iminoerythrose 4-phosphate + Sedoheptulose 7-phosphate (R06590, EC 2.2.1.1). Catalysed by transketolase: 511903.120.
AMP <=> ADP. ATP + AMP <=> 2 ADP (R00127, EC 2.7.4.3). Catalysed by adenylate kinase: 503479.30, 506195.80, 506195.90, 506855.180, 507883.80, 509733.180, 510243.50, 510575.180; adenylate kinase: 507023.280, 509171.47.
AMP <=> IMP. AMP + H2O <=> IMP + Ammonia (R00181, EC 3.5.4.6). Catalysed by AMP deaminase: 410589.10, 506885.390, 508273.10.
IMP <=> Xanthosine 5'-phosphate. IMP + NAD+ + H2O <=> Xanthosine 5'-phosphate + NADH + H+ (R01130, EC 1.1.1.205). Catalysed by IMP dehydrogenase: 506519.130, 507211.40, 511301.110.
Xanthosine 5'-phosphate <=> Xanthine. Xanthosine 5'-phosphate + Diphosphate <=> Xanthine + 5-Phospho-alpha-D-ribose 1-diphosphate (R02142, EC 2.4.2.8). Catalysed by hypoxanthine phosphoribosyltransferase: 506457.30, 509693.70.
Xanthosine <=> Xanthine. Xanthosine + H2O <=> Xanthine + D-Ribose (R02143, EC 3.2.2.1). Catalysed by purine nucleosidase: 508153.640, 510315.10.
L-Asparagine <=> L-Aspartate. ATP + L-Aspartate + Ammonia <=> AMP + Diphosphate + L-Asparagine (R00483, EC 6.3.1.1). Catalysed by aspartate--ammonia ligase: 503625.10, 503899.90.
L-Asparagine <=> L-Aspartate. L-Asparagine + H2O <=> L-Aspartate + Ammonia (R00485, EC 3.5.1.1). Catalysed by L-asparaginase: 504147.110, 510823.80.
N-Acetylornithine <=> L-Ornithine. N-Acetylornithine + H2O <=> Acetate + L-Ornithine (R00669, EC 3.5.1.16). Catalysed by acetylornithine deacetylase: 507657.10, 507657.20, 507689.30, 507689.40, 507689.50, 508971.40, 510837.20, 511391.120.
Ethanol <=> Acetaldehyde. Ethanol + NADP+ <=> Acetaldehyde + NADPH + H+ (R00746, EC 1.1.1.2). Catalysed by alcohol dehydrogenase (NADP+): 504425.60.
Butanoyl-CoA <=> Crotonoyl-CoA. Butanoyl-CoA + FAD <=> FADH2 + Crotonoyl-CoA (R01175, EC 1.3.8.7). Catalysed by acyl-CoA dehydrogenase: 509153.120, 510303.290.
alpha-D-Glucose <=> beta-D-Glucose (R01602, EC 5.1.3.3). Catalysed by aldose 1-epimerase: 504425.90, 509331.180.
beta-D-Glucose <=> beta-D-Glucose 6-phosphate. ATP + beta-D-Glucose <=> ADP + beta-D-Glucose 6-phosphate (R01600, EC 2.7.1.1, 2.7.1.2). Catalysed by hexokinase: 508951.20, 510121.20; glucokinase: 510187.100.
alpha-D-Glucose <=> alpha-D-Glucose 6-phosphate. ATP + alpha-D-Glucose <=> ADP + alpha-D-Glucose 6-phosphate (R01786, EC 2.7.1.1, 2.7.1.2). Catalysed by hexokinase: 508951.20, 510121.20; glucokinase: 510187.100.
(S)-3-Hydroxybutanoyl-CoA <=> Acetoacetyl-CoA. (S)-3-Hydroxybutanoyl-CoA + NAD+ <=> Acetoacetyl-CoA + NADH + H+ (R01975, EC 1.1.1.35). Catalysed by 3-hydroxyacyl-CoA dehydrogenase: 509717.90, 510105.240.
Bilirubin <=> Bilirubin beta-diglucuronide. 2 UDP-glucuronate + Bilirubin <=> 2 UDP + Bilirubin beta-diglucuronide (R02389, EC 2.4.1.17). Catalysed by glucuronosyltransferase: 510761.76.
Long-chain acyl-CoA <=> Long-chain alcohol. Long-chain acyl-CoA + 2 NADPH + 2 H+ <=> Long-chain alcohol + 2 NADP+ + CoA (R10104, EC 1.2.1.84). Catalysed by alcohol-forming fatty acyl-CoA reductase: 511909.10.
(S)-3-Hydroxybutanoyl-CoA <=> Crotonoyl-CoA. (S)-3-Hydroxybutanoyl-CoA <=> Crotonoyl-CoA + H2O (R03026, EC 4.2.1.17). Catalysed by enoyl-CoA hydratase: 508153.130.
(S)-2-Methylbutanoyl-CoA <=> 2-Methylbut-2-enoyl-CoA. (S)-2-Methylbutanoyl-CoA + Acceptor <=> 2-Methylbut-2-enoyl-CoA + Reduced acceptor (R03172, EC 1.3.8.7). Catalysed by acyl-CoA dehydrogenase: 509153.120, 510303.290.
Links (S)-2-Methylbutanoyl-CoA and CoA. (S)-2-Methylbutanoyl-CoA + Enzyme N6-(dihydrolipoyl)lysine <=> CoA + [Dihydrolipoyllysine-residue (2-methylpropanoyl)transferase] S-(2-methylbutanoyl)dihydrolipoyllysine (R03174, EC 2.3.1.168). Catalysed by 2-oxoisovalerate dehydrogenase E2 component (dihydrolipoyl transacylase): 507601.70, 510351.90.
1-(5'-Phosphoribosyl)-5-amino-4-(N-succinocarboxamide)-imidazole <=> 1-(5'-Phosphoribosyl)-5-amino-4-imidazolecarboxamide. 1-(5'-Phosphoribosyl)-5-amino-4-(N-succinocarboxamide)-imidazole <=> Fumarate + 1-(5'-Phosphoribosyl)-5-amino-4-imidazolecarboxamide (R04559, EC 4.3.2.2). Catalysed by adenylosuccinate lyase: 503855.30, 510337.30.
(2S,3S)-3-Hydroxy-2-methylbutanoyl-CoA <=> 2-Methylacetoacetyl-CoA. (2S,3S)-3-Hydroxy-2-methylbutanoyl-CoA + NAD+ <=> 2-Methylacetoacetyl-CoA + NADH + H+ (R04203, EC 1.1.1.35). Catalysed by 3-hydroxyacyl-CoA dehydrogenase: 509717.90, 510105.240.
(2S,3S)-3-Hydroxy-2-methylbutanoyl-CoA <=> 2-Methylbut-2-enoyl-CoA. (2S,3S)-3-Hydroxy-2-methylbutanoyl-CoA <=> 2-Methylbut-2-enoyl-CoA + H2O (R04204, EC 4.2.1.17). Catalysed by enoyl-CoA hydratase: 508153.130.
Lathosterol <=> 7-Dehydrocholesterol. Lathosterol + 2 Ferrocytochrome b5 + Oxygen + 2 H+ <=> 7-Dehydrocholesterol + 2 Ferricytochrome b5 + 2 H2O (R07215, EC 1.14.19.20). Catalysed by Delta7-sterol 5-desaturase: 473111.10, 507853.10.
Very-long-chain (3R)-3-hydroxyacyl-CoA <=> Very-long-chain 3-oxoacyl-CoA. Very-long-chain (3R)-3-hydroxyacyl-CoA + NADP+ <=> Very-long-chain 3-oxoacyl-CoA + NADPH + H+ (R10826, EC 1.1.1.330). Catalysed by 17beta-estradiol 17-dehydrogenase / very-long-chain 3-oxoacyl-CoA reductase: 506219.40.
Very-long-chain (3R)-3-hydroxyacyl-CoA <=> Very-long-chain trans-2,3-dehydroacyl-CoA. Very-long-chain (3R)-3-hydroxyacyl-CoA <=> Very-long-chain trans-2,3-dehydroacyl-CoA + H2O (R10827, EC 4.2.1.134). Catalysed by very-long-chain (3R)-3-hydroxyacyl-CoA dehydratase: 511635.40.
Very-long-chain trans-2,3-dehydroacyl-CoA <=> Very-long-chain acyl-CoA. Very-long-chain acyl-CoA + NADP+ <=> Very-long-chain trans-2,3-dehydroacyl-CoA + NADPH + H+ (R10828, EC 1.3.1.93). Catalysed by very-long-chain enoyl-CoA reductase: 457251.10.
UDP-glucose <=> D-Glucose 1-phosphate. UTP + D-Glucose 1-phosphate <=> Diphosphate + UDP-glucose (R00289, EC 2.7.7.64, 2.7.7.9). Catalysed by UTP--glucose-1-phosphate uridylyltransferase: 503521.50, 506359.60; UDP-sugar pyrophosphorylase: 503493.10, 511761.10.
D-Fructose <=> D-Fructose 6-phosphate. ATP + D-Fructose <=> ADP + D-Fructose 6-phosphate (R00760, EC 2.7.1.1). Catalysed by hexokinase: 508951.20, 510121.20.
(S)-3-Methyl-2-oxopentanoic acid + Enzyme N6-(lipoyl)lysine <=> [Dihydrolipoyllysine-residue (2-methylpropanoyl)transferase] S-(2-methylbutanoyl)dihydrolipoyllysine + CO2 (R04225, EC 1.2.4.4). Catalysed by 2-oxoisovalerate dehydrogenase E1 component subunit alpha: 506853.50, 508781.110; 2-oxoisovalerate dehydrogenase E1 component subunit beta: 506295.160, 511469.100.
Episterol + 2 Ferrocytochrome b5 + Oxygen + 2 H+ <=> 5,7,24(28)-Ergostatrienol + 2 Ferricytochrome b5 + 2 H2O (R07505). Catalysed by Delta7-sterol 5-desaturase: 473111.10, 507853.10.
Enzyme N6-(dihydrolipoyl)lysine + NAD+ <=> Enzyme N6-(lipoyl)lysine + NADH + H+ (R07618, EC 1.8.1.4). Catalysed by dihydrolipoyl dehydrogenase: 506701.10, 507089.270, 507757.60, 507757.70, 508933.10, 508933.20, 509379.10, 511025.110.

Other genes on the map
506297.190: pyruvate phosphate dikinase [K01006; EC 2.7.9.1]
510101.140: pyruvate phosphate dikinase [K01006; EC 2.7.9.1]

Modules complete in this genome
Cysteine biosynthesis, serine => cysteine (M00021)
